Galactose metabolism - Endosymbiont of Bathymodiolus septemdierum
KEGG pathway ebh00052
Organism: Endosymbiont of Bathymodiolus septemdierum (Prokaryotes > Bacteria > other Gammaproteobacteria > unclassified Gammaproteobacteria)
The steps and any description are KEGG's general ones. This genome's genes are matched to them by orthology.
Class: Metabolism > Carbohydrate metabolism

Reactions:
  UDP-alpha-D-galactose <=> UDP-glucose. UDP-glucose <=> UDP-alpha-D-galactose (R00291, EC 5.1.3.2). Catalysed by UDP-glucose 4-epimerase: galE (BSEPE_0706).
  D-Tagatose 6-phosphate <=> D-Tagatose 1,6-bisphosphate. D-Tagatose 6-phosphate + ATP <=> D-Tagatose 1,6-bisphosphate + ADP (R03236, EC 2.7.1.11). Catalysed by ATP-dependent phosphofructokinase / diphosphate-dependent phosphofructokinase: pfk (BSEPE_1396).
  D-Glucose 1-phosphate <=> UDP-glucose. UTP + D-Glucose 1-phosphate <=> Diphosphate + UDP-glucose (R00289, EC 2.7.7.9). Catalysed by UTP--glucose-1-phosphate uridylyltransferase: galU (BSEPE_1282).
  D-Glucose 1-phosphate <=> alpha-D-Glucose 6-phosphate (R00959, EC 5.4.2.2). Catalysed by phosphomannomutase / phosphoglucomutase: pmm- (BSEPE_0826).
